GCM_P1_P5 (itsamit/GCM): Atrazine degradation
Organism: an organism or community that the file does not name
5 reactions and 5 genes.
The model file names no subsystems; reactions are grouped by the subsystem or pathway that their identifiers have in BiGG, VMH, KEGG or MetaCyc, so a group may be only a fragment of its pathway.

1. rxn04779, EC 3.5.4.-
   Cyromazine + H2O + H+ <-> N-Cyclopropylammeline + NH3  (c0bsp)
   Genes: fig|6666666.1000596.peg.2200

2. rxn04780, EC 3.5.4.-
   H2O + H+ + N-Cyclopropylammeline <-> NH3 + N-Cyclopropylammelide  (c0bsp)
   Genes: fig|6666666.1000596.peg.2200

3. rxn04781, EC 3.5.4.-
   N-Cyclopropylammelide + H2O + H+ <-> Cyanuric acid + Cyclopropylamine  (c0bsp)
   Genes: fig|6666666.1000596.peg.2200

4. biuret amidohydrolase, EC 3.5.1.84
   H2O + Biuret <-> Allophanate + NH3  (c0bsp)
   Genes: fig|6666666.1000596.peg.1246 or fig|6666666.1000596.peg.445

5. biuret amidohydrolase, EC 3.5.1.84
   H2O + Biuret <-> Allophanate + NH3  (c0ml)
   Genes: fig|6666666.1000594.peg.2341 or fig|6666666.1000594.peg.2221